ModelinRefCondition_mgdg160_c (bgoli/cbmpy-dev): Riboflavin metabolism
Organism: an organism or community that the file does not name
3 reactions.
The model file names no subsystems; reactions are grouped by the subsystem or pathway that their identifiers have in BiGG, VMH, KEGG or MetaCyc, so a group may be only a fragment of its pathway.

1. acid phosphatase (FMN) (ACP1_FMN), EC 3.1.3.102, 3.1.3.2
   H2O + FMN => Phosphate + Riboflavin  (cytosol)

2. GTP cyclohydrolase II (GTPCII)
   3 H2O + GTP => 2 H+ + Diphosphate + Formate + 2,5-Diamino-6-hydroxy-4-(5'-phosphoribosylamino)-pyrimidine  (cytosol)

3. diaminohydroxyphosphoribosylaminopyrimidine deaminase (DHPPDA)
   H+ + H2O + 2,5-Diamino-6-hydroxy-4-(5'-phosphoribosylamino)-pyrimidine => Ammonium + 5-Amino-6-(5'-phosphoribosylamino)uracil  (cytosol)